Glutamate metabolism in Mus musculus
Subsystem of Post-synaptic neuron GSMM (SchroederLabWSU/ecMMU1868-TPS), a genome-scale metabolic model of Mus musculus. It holds 26 reactions and 15 genes.

- L-Aspartate + 15.0639 prot_H3BJV5 → Fumarate + Ammonium in the cytoplasm. L-aspartase (EC 4.3.1.1), encoded by Fh1.
- 2 ATP [mitochondrion] + Bicarbonate [mitochondrion] + Ammonium [mitochondrion] + 7.98032 prot_Q8C196 [cytoplasm] → 2 ADP [mitochondrion] + Carbamoyl Phosphate [mitochondrion] + 2 H+ [mitochondrion] + Orthophosphate [mitochondrion]. Carbamoyl-phosphate synthase (ammonia) (mitochondria (EC 6.3.4.16, 6.3.5.5), encoded by Cps1.
- L-Glutamine [mitochondrion] + H2O [mitochondrion] + 0.933889 prot_D3Z7P3 [cytoplasm] → L-Glutamate [mitochondrion] + Ammonium [mitochondrion]. Glutaminase (mitochondrial) (EC 1.4.1.13, 1.4.7.1, 3.5.1.2, 3.5.1.38, 4.3.3.6, 6.3.4.2, 6.3.5.2, 6.3.5.4, 6.3.5.5), encoded by Gls.
- L-Glutamate [mitochondrion] + 24.9148 prot_F6RN86 [cytoplasm] + Succinic Semialdehyde [mitochondrion] → 4-Aminobutanoate [mitochondrion] + 2-Oxoglutarate [mitochondrion]. 4-aminobutyrate transaminase, reversible (mitochondrial) (reversible) (EC 2.6.1.19), encoded by Abat.
- 4-Aminobutanoate [mitochondrion] + 2-Oxoglutarate [mitochondrion] + 10.8399 prot_F6RN86 [cytoplasm] → L-Glutamate [mitochondrion] + Succinic Semialdehyde [mitochondrion]. 4-aminobutyrate transaminase, reversible (mitochondrial) (EC 2.6.1.19), encoded by Abat.
- L-Glutamate [mitochondrion] + H2O [mitochondrion] + NAD+ [mitochondrion] + 0.0128262 prot_F7CFA5 [cytoplasm] → 2-Oxoglutarate [mitochondrion] + H+ [mitochondrion] + NADH [mitochondrion] + Ammonium [mitochondrion]. Glutamate dehydrogenase, mitochondria (EC 1.4.1.2, 1.4.1.3, 1.4.1.4), encoded by Glud1.
- 2-Oxoglutarate [mitochondrion] + H+ [mitochondrion] + NADH [mitochondrion] + Ammonium [mitochondrion] + 0.00382206 prot_F7CFA5 [cytoplasm] → L-Glutamate [mitochondrion] + H2O [mitochondrion] + NAD+ [mitochondrion]. Glutamate dehydrogenase, mitochondria (reversible) (EC 1.4.1.2, 1.4.1.3, 1.4.1.4), encoded by Glud1.
- L-Glutamate [mitochondrion] + H2O [mitochondrion] + NADP+ [mitochondrion] + 0.0128262 prot_F7CFA5 [cytoplasm] → 2-Oxoglutarate [mitochondrion] + H+ [mitochondrion] + NADPH [mitochondrion] + Ammonium [mitochondrion]. Glutamate dehydrogenase (NADP), mitochondrial (EC 1.4.1.13, 1.4.1.3, 1.4.1.4), encoded by Glud1.
- 2-Oxoglutarate [mitochondrion] + H+ [mitochondrion] + NADPH [mitochondrion] + Ammonium [mitochondrion] + 0.00382206 prot_F7CFA5 [cytoplasm] → L-Glutamate [mitochondrion] + H2O [mitochondrion] + NADP+ [mitochondrion]. Glutamate dehydrogenase (NADP), mitochondrial (reversible) (EC 1.4.1.13, 1.4.1.3, 1.4.1.4), encoded by Glud1.
- H+ [mitochondrion] + NADH [mitochondrion] + 0.910841 prot_standard [cytoplasm] + Succinic Semialdehyde [mitochondrion] → 4-Hydroxy-Butyrate [mitochondrion] + NAD+ [mitochondrion]. Formation of 4-Hydroxy-Butyrate, no gene assigned.
- H2O [mitochondrion] + NAD+ [mitochondrion] + 0.225314 prot_B2RS41 [cytoplasm] + Succinic Semialdehyde [mitochondrion] → 2 H+ [mitochondrion] + NADH [mitochondrion] + Succinate [mitochondrion]. Succinate-semialdehyde:NAD+ oxidoreductase, mitochondria (EC 1.2.1.16, 1.2.1.24), encoded by Aldh5a1.
- 2 H+ [mitochondrion] + NADH [mitochondrion] + 0.225314 prot_B2RS41 [cytoplasm] + Succinate [mitochondrion] → H2O [mitochondrion] + NAD+ [mitochondrion] + Succinic Semialdehyde [mitochondrion]. Succinate-semialdehyde:NAD+ oxidoreductase, mitochondria (reversible) (EC 1.2.1.16, 1.2.1.24), encoded by Aldh5a1.
- H2O [mitochondrion] + NADP+ [mitochondrion] + 0.910841 prot_standard [cytoplasm] + Succinic Semialdehyde [mitochondrion] → 2 H+ [mitochondrion] + NADPH [mitochondrion] + Succinate [mitochondrion]. Succinate-semialdehyde:NADP+ oxidoreductase Glutamate metabolism / Tyrosine metabolism / Butanoate metabolism EC:1.2.1.16 (EC 1.2.1.79), no gene assigned.
- L-Glutamine [mitochondrion] + H2O [mitochondrion] + 0.0359783 prot_D6RI88 [cytoplasm] → L-Glutamate [mitochondrion] + Ammonium [mitochondrion]. Glutaminase (mitochondrial) (EC 1.4.1.13, 1.4.7.1, 3.5.1.2, 3.5.1.38, 4.3.3.6, 6.3.4.2, 6.3.5.2, 6.3.5.4, 6.3.5.5), encoded by Gls2.
- Glutathione Disulfide (Oxidized Glutathione) [mitochondrion] + H+ [mitochondrion] + NADPH [mitochondrion] + 0.0530269 prot_Q3TWI5 [cytoplasm] → 2 Reduced Glutathione [mitochondrion] + NADP+ [mitochondrion]. Glutathione oxidoreductase (EC 1.8.1.7), encoded by Gsr.
- Glutathione Disulfide (Oxidized Glutathione) + H+ + NADPH + 0.0530269 prot_Q3TWI5 → 2 Reduced Glutathione + NADP+ in the cytoplasm. Glutathione oxidoreductase (EC 1.8.1.7), encoded by Gsr.
- 1-Pyrroline-5-Carboxylate [mitochondrion] + 2 H2O [mitochondrion] + NAD+ [mitochondrion] + 0.153178 prot_Q6P9Q7 [cytoplasm] → L-Glutamate [mitochondrion] + H+ [mitochondrion] + NADH [mitochondrion]. 1 pyrroline 5 carboxylate dehydrogenase  mitochondrial (EC 1.2.1.88, 1.5.1.12), encoded by Aldh4a1.
- 2-Oxoglutarate + L-Alanine + 0.89576 prot_Q8QZR5 → L-Glutamate + Pyruvate in the cytoplasm. L-alanine transaminase (EC 2.6.1.2), encoded by Gpt.
- L-Glutamate + 0.112629 prot_Q8QZR5 + Pyruvate → 2-Oxoglutarate + L-Alanine in the cytoplasm. L-alanine transaminase (reversible) (EC 2.6.1.2), encoded by Gpt.
- 2-Oxoglutarate + L-Alanine + 0.941261 prot_Q8BGT5 → L-Glutamate + Pyruvate in the cytoplasm. L-alanine transaminase (EC 2.6.1.2), encoded by Gpt2.
- L-Glutamate + 0.11835 prot_Q8BGT5 + Pyruvate → 2-Oxoglutarate + L-Alanine in the cytoplasm. L-alanine transaminase (reversible) (EC 2.6.1.2), encoded by Gpt2.
- ATP + L-Glutamate + Ammonium + 0.278571 prot_P15105 → ADP + L-Glutamine + H+ + Orthophosphate in the cytoplasm. Glutamine synthetase (EC 6.3.1.2), encoded by Glul.
- L-Glutamine + H2O + 0.0359783 prot_D6RI88 → L-Glutamate + Ammonium in the cytoplasm. Glutaminase (EC 1.4.1.13, 1.4.7.1, 3.5.1.2, 3.5.1.38, 4.3.3.6, 6.3.4.2, 6.3.5.2, 6.3.5.4, 6.3.5.5), encoded by Gls2.
- ATP + L-Glutamate + Ammonium + 7.35864 prot_Q8CIX8 → ADP + L-Glutamine + H+ + Orthophosphate in the cytoplasm. Glutamine synthetase (EC 6.3.1.2), encoded by Lgsn.
- L-Glutamate + H+ + 16.4283 prot_D3Z1L8 → 4-Aminobutanoate + CO2 in the cytoplasm. Glutamate Decarboxylase (EC 4.1.1.15), encoded by Gad1.
- L-Glutamate + H+ + 0.611467 prot_P48320 → 4-Aminobutanoate + CO2 in the cytoplasm. Glutamate Decarboxylase (EC 4.1.1.15), encoded by Gad2.